superpathway of (Kdo)2-lipid A biosynthesis in an organism or community that the file does not name
Subsystem of bin_026 (David-Lee86/min-com-choc), a genome-scale metabolic model of an organism or community that the file does not name. It holds 4 reactions and 3 genes.

- a palmitoleoyl-[acp] + α-Kdo-(2->4)-α-Kdo-(2->6)-lipid IVA (E. coli) -> Kdo2-(palmitoleoyl)-lipid IVA + a soluble [acyl-carrier protein] in the cytosol. palmitoleoyl ACP-dependent acyltransferase, encoded by bin_026_contig82_3336_4286_-.
- a myristoyl-[acp] + Kdo2-(palmitoleoyl)-lipid IVA -> (Kdo)2-lipid A, cold adapted + a soluble [acyl-carrier protein] in the cytosol. MYRPALMTRAN-RXN, encoded by (bin_026_contig387_3750_4181_-) or (bin_026_contig387_3413_3616_-).
- a dodecanoyl-[acp] + α-Kdo-(2->4)-α-Kdo-(2->6)-lipid IVA (E. coli) -> α-Kdo-(2->4)-α-Kdo-(2->6)-(lauroyl)-lipid IVA (E. coli) + a soluble [acyl-carrier protein] in the cytosol. Endotoxin Synthesis (lauroyl transferase), encoded by bin_026_contig82_3336_4286_-.
- a myristoyl-[acp] + α-Kdo-(2->4)-α-Kdo-(2->6)-(lauroyl)-lipid IVA (E. coli) -> α-D-Kdo-(2→4)-α-D-Kdo-(2→6)-lipid A (E. coli) + a soluble [acyl-carrier protein] in the cytosol. MYRISTOYLACYLTRAN-RXN, encoded by (bin_026_contig387_3750_4181_-) or (bin_026_contig387_3413_3616_-).